One subsystem of Lactobacillus kefiri DSM 20587 = JCM 5818 (Tjmoutinho/Lactobacillus), a genome-scale metabolic model of Lentilactobacillus kefiri DSM 20587 = JCM 5818: 19 reactions and 5 genes.
The model file names no subsystems; reactions are grouped by the subsystem or pathway that their identifiers have in BiGG, VMH, KEGG or MetaCyc, so a group may be only a fragment of its pathway.

1. precorrin-8X methylmutase, EC 5.4.1.2, 5.4.99.60
   2 H+ + Cobalt-precorrin 8 <=> Cobyrinate  (cytosol)
   Genes: 1423764_._5_._peg_._1834

2. cobyrinate:L-glutamine amido-ligase (ADP-forming), EC 6.3.5.11
   2 H2O + 2 ATP + 2 L-Glutamine + Cobyrinate <=> 2 ADP + 2 Phosphate + 2 L-Glutamate + 2 H+ + Cob(II)yrinate diamide  (cytosol)
   Genes: 1423764_._5_._peg_._570

3. L-Glutamate:tRNA(Glu) ligase (AMP-forming), EC 6.1.1.17, 6.1.1.24
   ATP + L-Glutamate + tRNA-Glu => PPi + AMP + H+ + L-Glutamyl-tRNA-Glu  (cytosol)
   Genes: 1423764_._5_._peg_._43

4. Precorrin 8X 11,12-methylmutase, EC 5.4.1.2, 5.4.99.61
   3 H+ + Precorrin 8 <=> Hydrogenobyrinate  (cytosol)
   Genes: 1423764_._5_._peg_._1834

5. Nicotinate-nucleotide:dimethylbenzimidazole phospho-D-ribosyltransferase, EC 2.4.2.21
   Nicotinate ribonucleotide + Dimethylbenzimidazole => H+ + Niacin + alpha-Ribazole 5'-phosphate  (cytosol)

6. alpha-ribazole 5-phosphate phosphatase, EC 3.1.3.73
   H2O + alpha-Ribazole 5'-phosphate => Phosphate + alpha-Ribazole  (cytosol)

7. Adenosylcobalamin 5'-phosphate synthase, EC 2.7.8.26
   alpha-Ribazole + Adenosylcobinamide-GDP => H+ + GMP + Calomide  (cytosol)

8. ATP:cobinamide Cobeta-adenosyltransferase, EC 2.5.1.17
   ATP + H+ + Cobinamide => Triphosphate + Adenosyl cobinamide  (cytosol)

9. Adenosyl cobinamide kinase, EC 2.7.1.156
   ATP + Adenosyl cobinamide <=> ADP + H+ + Adenosyl cobinamide phosphate  (cytosol)
   Genes: 1423764_._5_._peg_._1211

10. rxn04413, EC 2.7.1.156
   GTP + Adenosyl cobinamide <=> GDP + H+ + Adenosyl cobinamide phosphate  (cytosol)
   Genes: 1423764_._5_._peg_._1211

11. Adenosyl cobinamide phosphate guanyltransferase, EC 2.7.7.62
   GTP + Adenosyl cobinamide phosphate => PPi + H+ + Adenosylcobinamide-GDP  (cytosol)

12. Fe(II):oxygen oxidoreductase, EC 1.16.3.1
   2 H2O + 4 fe3 => O2 + 4 H+ + 4 Fe2+  (cytosol)

13. protoheme ferro-lyase (protoporphyrin-forming), EC 4.99.1.1
   Protoporphyrin + Fe2+ <=> Heme + 2 H+  (cytosol)
   Genes: 1423764_._5_._peg_._175

14. S-Adenosyl-L-methionine:uroporphyrin-III C-methyltransferase, EC 4.99.1.4
   Sirohydrochlorin + Fe2+ => 2 H+ + Siroheme  (cytosol)

15. Protoporphyrinogen-IX:oxygen oxidoreductase, EC 1.3.3.4
   6 H2O + 2 Protoporphyrin => 3 O2 + 2 ProtoporphyrinogenIX  (cytosol)

16. Coproporphyrinogen:oxygen oxidoreductase(decarboxylating), EC 1.3.3.3
   2 H2O + 2 CO2 + ProtoporphyrinogenIX => O2 + 2 H+ + CoproporphyrinogenIII  (cytosol)

17. Uroporphyrinogen-III carboxy-lyase, EC 4.1.1.37
   4 CO2 + CoproporphyrinogenIII => 4 H+ + UroporphyrinogenIII  (cytosol)

18. S-Adenosyl-L-methionine:uroporphyrin-III C-methyltransferase, EC 2.1.1.107
   2 S-Adenosyl-L-methionine + UroporphyrinogenIII => 2 S-Adenosyl-homocysteine + H+ + Precorrin 2  (cytosol)

19. S-Adenosyl-L-methionine:uroporphyrin-III C-methyltransferase, EC 1.3.1.76
   NAD + Precorrin 2 => NADH + 2 H+ + Sirohydrochlorin  (cytosol)

Subsystem: Porphyrin and chlorophyll metabolism